A KEGG organism pathway
Organism: Gottfriedia acidiceleris (Prokaryotes > Bacteria > Bacilli > Gottfriedia) (part 7 of 8)
Derived from the reference map by orthology, which does not show that the pathway is active here.

Further reactions:
* UMP <=> Uracil. UMP + Diphosphate <=> Uracil + 5-Phospho-alpha-D-ribose 1-diphosphate (R00966, EC 2.4.2.9). Catalysed by uracil phosphoribosyltransferase: upp (MY490_21255); pyrimidine operon attenuation protein / uracil phosphoribosyltransferase: pyrR (MY490_15025).
* UMP <=> Uridine. UTP + Uridine <=> UDP + UMP (R00967). Catalysed by uridine kinase: udk.
* UMP <=> Uridine. GTP + Uridine <=> GDP + UMP (R00968, EC 2.7.1.48). Catalysed by uridine kinase: udk.
* UMP <=> Uridine. ITP + Uridine <=> IDP + UMP (R00970). Catalysed by uridine kinase: udk.
* UMP <=> Uridine. dGTP + Uridine <=> dGDP + UMP (R01880). Catalysed by uridine kinase: udk.
* UMP <=> Uridine. dTTP + Uridine <=> dTDP + UMP (R02097). Catalysed by uridine kinase: udk.
* UMP <=> Uridine. dCTP + Uridine <=> dCDP + UMP (R02327). Catalysed by uridine kinase: udk.
* UMP <=> Uridine. dUTP + Uridine <=> dUDP + UMP (R02332). Catalysed by uridine kinase: udk.
* Thiamin diphosphate <=> Thiamin monophosphate. Thiamin diphosphate + H2O <=> Thiamin monophosphate + Orthophosphate (R00615, EC 3.6.1.-). Catalysed by ribosome biogenesis GTPase / thiamine phosphate phosphatase: rsgA.
* Thiamin diphosphate <=> Thiamin triphosphate. Thiamin diphosphate + ADP <=> Thiamin triphosphate + AMP (R11319, EC 2.7.4.3). Catalysed by adenylate kinase: MY490_00815.
* 1-Phosphatidyl-D-myo-inositol <=> Inositol 1-phosphate. 1-Phosphatidyl-D-myo-inositol + H2O <=> Inositol 1-phosphate + 1,2-Diacyl-sn-glycerol (R03332, EC 3.1.4.3). Catalysed by phospholipase C: MY490_06300.
* Inositol 1-phosphate <=> myo-Inositol. Inositol 1-phosphate + H2O <=> myo-Inositol + Orthophosphate (R01185, EC 3.1.3.25). Catalysed by myo-inositol-1(or 4)-monophosphatase: MY490_15430.
* myo-Inositol <=> 2,4,6/3,5-Pentahydroxycyclohexanone. myo-Inositol + NAD+ <=> 2,4,6/3,5-Pentahydroxycyclohexanone + NADH + H+ (R01183, EC 1.1.1.18). Catalysed by myo-inositol 2-dehydrogenase / D-chiro-inositol 1-dehydrogenase: MY490_06780.
* 2,4,6/3,5-Pentahydroxycyclohexanone <=> 3D-3,5/4-Trihydroxycyclohexane-1,2-dione. 2,4,6/3,5-Pentahydroxycyclohexanone <=> 3D-3,5/4-Trihydroxycyclohexane-1,2-dione + H2O (R02782, EC 4.2.1.44). Catalysed by inosose dehydratase: iolE (MY490_06785).
* 3D-3,5/4-Trihydroxycyclohexane-1,2-dione <=> 5-Deoxy-D-glucuronate. 3D-3,5/4-Trihydroxycyclohexane-1,2-dione + H2O <=> 5-Deoxy-D-glucuronate (R08603, EC 3.7.1.22). Catalysed by 3D-(3,5/4)-trihydroxycyclohexane-1,2-dione acylhydrolase (decyclizing): iolD (MY490_06795).
* 5-Deoxy-D-glucuronate <=> 2-Deoxy-5-keto-D-gluconic acid (R08503, EC 5.3.1.30). Catalysed by 5-deoxy-glucuronate isomerase: iolB (MY490_06800).
* Links Menaquinol and Menaquinone. 2 Menaquinol + Oxygen + n H+ <=> 2 Menaquinone + 2 H2O + n H+ (R09492, EC 7.1.1.5). Catalysed by cytochrome aa3-600 menaquinol oxidase subunit II: qoxA (MY490_16005); cytochrome aa3-600 menaquinol oxidase subunit I: qoxB (MY490_16000); cytochrome aa3-600 menaquinol oxidase subunit III: MY490_15995; cytochrome aa3-600 menaquinol oxidase subunit IV: qoxD (MY490_15990).
* 2-Polyprenyl-6-methoxy-1,4-benzoquinone <=> 2-Polyprenyl-3-methyl-6-methoxy-1,4-benzoquinone. 2-Polyprenyl-6-methoxy-1,4-benzoquinone + S-Adenosyl-L-methionine <=> 2-Polyprenyl-3-methyl-6-methoxy-1,4-benzoquinone + S-Adenosyl-L-homocysteine (R08774). Catalysed by demethylmenaquinone methyltransferase / 2-methoxy-6-polyprenyl-1,4-benzoquinol methylase: MY490_09075.
* Links Ubiquinol and Ubiquinone. 2 Ubiquinol + Oxygen + 4 H+ <=> 2 Ubiquinone + 2 H2O + 4 H+ (R11325, EC 7.1.1.7). Catalysed by cytochrome bd ubiquinol oxidase subunit I: MY490_02075, MY490_19945; cytochrome bd ubiquinol oxidase subunit II: MY490_02080, MY490_15535, cydB (MY490_19940).
* meso-2,6-Diaminoheptanedioate <=> UDP-N-acetylmuramoyl-L-alanyl-gamma-D-glutamyl-meso-2,6-diaminopimelate. ATP + UDP-N-acetylmuramoyl-L-alanyl-D-glutamate + meso-2,6-Diaminoheptanedioate <=> ADP + Orthophosphate + UDP-N-acetylmuramoyl-L-alanyl-gamma-D-glutamyl-meso-2,6-diaminopimelate (R02788, EC 6.3.2.13). Catalysed by UDP-N-acetylmuramoyl-L-alanyl-D-glutamate--2,6-diaminopimelate ligase: MY490_15160.
* UDP-N-acetylmuramoyl-L-alanyl-gamma-D-glutamyl-meso-2,6-diaminopimelate <=> UDP-N-acetylmuramoyl-L-alanyl-D-glutamyl-6-carboxy-L-lysyl-D-alanyl-D-alanine. ATP + UDP-N-acetylmuramoyl-L-alanyl-gamma-D-glutamyl-meso-2,6-diaminopimelate + D-Alanyl-D-alanine <=> ADP + Orthophosphate + UDP-N-acetylmuramoyl-L-alanyl-D-glutamyl-6-carboxy-L-lysyl-D-alanyl-D-alanine (R04617, EC 6.3.2.10). Catalysed by UDP-N-acetylmuramoyl-tripeptide--D-alanyl-D-alanine ligase: MY490_01245.
* UDP-N-acetylmuramoyl-L-alanyl-D-glutamyl-6-carboxy-L-lysyl-D-alanyl-D-alanine <=> Undecaprenyl-diphospho-N-acetylmuramoyl-L-alanyl-D-glutamyl-meso-2,6-diaminopimeloyl-D-alanyl-D-alanine. UDP-N-acetylmuramoyl-L-alanyl-D-glutamyl-6-carboxy-L-lysyl-D-alanyl-D-alanine + di-trans,poly-cis-Undecaprenyl phosphate <=> UMP + Undecaprenyl-diphospho-N-acetylmuramoyl-L-alanyl-D-glutamyl-meso-2,6-diaminopimeloyl-D-alanyl-D-alanine (R05630, EC 2.7.8.13). Catalysed by phospho-N-acetylmuramoyl-pentapeptide-transferase: mraY (MY490_15155).
* Undecaprenyl-diphospho-N-acetylmuramoyl-L-alanyl-D-glutamyl-meso-2,6-diaminopimeloyl-D-alanyl-D-alanine <=> Undecaprenyl-diphospho-N-acetylmuramoyl-(N-acetylglucosamine)-L-alanyl-D-glutamyl-meso-2,6-diaminopimeloyl-D-alanyl-D-alanine. Undecaprenyl-diphospho-N-acetylmuramoyl-L-alanyl-D-glutamyl-meso-2,6-diaminopimeloyl-D-alanyl-D-alanine + UDP-N-acetyl-alpha-D-glucosamine <=> Undecaprenyl-diphospho-N-acetylmuramoyl-(N-acetylglucosamine)-L-alanyl-D-glutamyl-meso-2,6-diaminopimeloyl-D-alanyl-D-alanine + UDP (R05032, EC 2.4.1.227). Catalysed by UDP-N-acetylglucosamine--N-acetylmuramyl-(pentapeptide) pyrophosphoryl-undecaprenol N-acetylglucosamine transferase: MY490_12735, murG (MY490_15140).
* Sucrose <=> D-Glucose + D-Fructose. Sucrose + H2O <=> D-Fructose + D-Glucose (R00801, EC 3.2.1.20). Catalysed by alpha-glucosidase: MY490_18110.
* alpha,alpha'-Trehalose 6-phosphate <=> D-Glucose. H2O + alpha,alpha'-Trehalose 6-phosphate <=> D-Glucose + D-Glucose 6-phosphate (R00837, EC 3.2.1.93). Catalysed by trehalose-6-phosphate hydrolase: treC (MY490_21620).
* D-Glucuronolactone <=> D-Glucarate. D-Glucuronolactone + NAD+ + 2 H2O <=> D-Glucarate + NADH + H+ (R02957, EC 1.2.1.3). Catalysed by aldehyde dehydrogenase (NAD+): MY490_05120, MY490_15950.
* O-Succinyl-L-homoserine <=> 2-Oxobutanoate. O-Succinyl-L-homoserine + H2O <=> 2-Oxobutanoate + Succinate + Ammonia (R00999, EC 2.5.1.48). Catalysed by cystathionine gamma-synthase: MY490_13875.
* O-Succinyl-L-homoserine <=> L-Homocysteine. O-Succinyl-L-homoserine + Hydrogen sulfide <=> L-Homocysteine + Succinate (R01288, EC 2.5.1.48). Catalysed by cystathionine gamma-synthase: MY490_13875.
* Indole-3-acetaldehyde <=> Indole-3-acetate. Indole-3-acetaldehyde + NAD+ + H2O <=> Indole-3-acetate + NADH + H+ (R02678, EC 1.2.1.3). Catalysed by aldehyde dehydrogenase (NAD+): MY490_05120, MY490_15950.
* L-Tryptophan <=> Indolepyruvate. L-Tryptophan + H2O + Oxygen <=> Indolepyruvate + Ammonia + Hydrogen peroxide (R00677, EC 1.4.3.2). Catalysed by L-amino-acid oxidase: MY490_17690, MY490_19920.
* L-Formylkynurenine <=> Formylanthranilate. L-Formylkynurenine + H2O <=> Formylanthranilate + L-Alanine (R03936, EC 3.7.1.3). Catalysed by kynureninase: kynU.
* Formylanthranilate <=> Anthranilate. Formylanthranilate + H2O <=> Formate + Anthranilate (R00988, EC 3.5.1.9). Catalysed by arylformamidase: kynB.
* Anthranilate <=> L-Kynurenine. L-Kynurenine + H2O <=> Anthranilate + L-Alanine (R00987, EC 3.7.1.3). Catalysed by kynureninase: kynU.
* Anthranilate <=> 3-Hydroxyanthranilate. Anthranilate + FADH2 + Oxygen <=> 3-Hydroxyanthranilate + FAD + H2O (R09517, EC 1.14.14.8). Catalysed by anthranilate 3-monooxygenase (FAD) / 4-hydroxyphenylacetate 3-monooxygenase: MY490_08530.
* 3-Hydroxyanthranilate <=> Cinnavalininate. 2 3-Hydroxyanthranilate + 4 Oxygen <=> Cinnavalininate + 2 Superoxide + 2 Hydrogen peroxide + 2 H+ (R02670, EC 1.11.1.21, 1.11.1.6). Catalysed by catalase: MY490_17750, MY490_20655; catalase-peroxidase: katG.
* Nicotinate D-ribonucleotide <=> Nicotinate. Nicotinate D-ribonucleotide + Diphosphate + ADP + Orthophosphate <=> Nicotinate + 5-Phospho-alpha-D-ribose 1-diphosphate + ATP + H2O + H+ (R01724, EC 6.3.4.21). Catalysed by nicotinate phosphoribosyltransferase: MY490_03860, MY490_17555.
* Nicotinate D-ribonucleotide <=> Nicotinate D-ribonucleoside. Nicotinate D-ribonucleotide + H2O <=> Nicotinate D-ribonucleoside + Orthophosphate (R03346, EC 3.1.3.5). Catalysed by 5'-nucleotidase: MY490_07640; 2',3'-cyclic-nucleotide 2'-phosphodiesterase / 3'-nucleotidase / 5'-nucleotidase: MY490_16455.
* Nicotinate D-ribonucleoside <=> Nicotinate. Nicotinate D-ribonucleoside + Orthophosphate <=> Nicotinate + alpha-D-Ribose 1-phosphate + H+ (R02295, EC 2.4.2.1). Catalysed by purine-nucleoside phosphorylase: MY490_08675, MY490_21635; purine-nucleoside phosphorylase: deoD.
* NAD+ <=> NADP+. ATP + NAD+ <=> ADP + NADP+ (R00104, EC 2.7.1.23). Catalysed by NAD+ kinase: MY490_16745.
* NAD+ <=> Nicotinamide. NAD+ + Histone N6-acetyl-L-lysine + H2O <=> Nicotinamide + Histone-L-lysine + O-Acetyl-ADP-ribose + H+ (R10633, EC 2.3.1.286). Catalysed by NAD-dependent protein deacetylase/lipoamidase: MY490_11275.
* NAD+ <=> Nicotinamide. NAD+ + Protein N6-acetyl-L-lysine + H2O <=> Nicotinamide + Protein lysine + O-Acetyl-ADP-ribose + H+ (R10634, EC 2.3.1.286). Catalysed by NAD-dependent protein deacetylase/lipoamidase: MY490_11275.
* dGDP <=> dGTP. dGTP + Pyruvate <=> dGDP + Phosphoenolpyruvate (R01858, EC 2.7.1.40). Catalysed by pyruvate kinase: pyk.
* dGDP <=> dGMP. ATP + dGMP <=> ADP + dGDP (R02090, EC 2.7.4.8). Catalysed by guanylate kinase: gmk.
* dCDP <=> dCMP. ATP + dCMP <=> ADP + dCDP (R01665, EC 2.7.4.25). Catalysed by CMP/dCMP kinase: cmk.
* 4-Methyl-2-oxopentanoate <=> L-Leucine. L-Leucine + H2O + NAD+ <=> 4-Methyl-2-oxopentanoate + Ammonia + NADH + H+ (R01088, EC 1.4.1.9). Catalysed by leucine dehydrogenase: bcd.
* Links Enzyme N6-(lipoyl)lysine + 4-Methyl-2-oxopentanoate and [Dihydrolipoyllysine-residue (2-methylpropanoyl)transferase] S-(3-methylbutanoyl)dihydrolipoyllysine. 4-Methyl-2-oxopentanoate + Enzyme N6-(lipoyl)lysine <=> [Dihydrolipoyllysine-residue (2-methylpropanoyl)transferase] S-(3-methylbutanoyl)dihydrolipoyllysine + CO2 (R01702, EC 1.2.4.4). Catalysed by 2-oxoisovalerate dehydrogenase E1 component subunit alpha: MY490_07940; 2-oxoisovalerate dehydrogenase E1 component subunit beta: MY490_07945.
* L-Alanine <=> Pyruvate. L-Alanine + NAD+ + H2O <=> Pyruvate + Ammonia + NADH + H+ (R00396, EC 1.4.1.1). Catalysed by alanine dehydrogenase: ald (MY490_04460).
* L-Alanine <=> D-Alanine (R00401, EC 5.1.1.1). Catalysed by alanine racemase: alr (MY490_01270).
* 2,3-Dihydroxytoluene <=> 2-Hydroxy-6-keto-2,4-heptadienoate. 2,3-Dihydroxytoluene + Oxygen <=> 2-Hydroxy-6-keto-2,4-heptadienoate (R04089, EC 1.13.11.2). Catalysed by catechol 2,3-dioxygenase: MY490_07185.
* Formate <=> CO2. Formate + NAD+ <=> H+ + CO2 + NADH (R00519, EC 1.17.1.9). Catalysed by formate dehydrogenase major subunit: fdhF (MY490_06940).
* N(omega)-Hydroxyarginine <=> Nitric oxide. 2 N(omega)-Hydroxyarginine + Reduced flavodoxin + 2 Oxygen <=> 2 L-Citrulline + 2 Nitric oxide + Oxidized flavodoxin + 2 H2O (R11713, EC 1.14.14.47). Catalysed by nitric-oxide synthase, bacterial: MY490_04670.
* L-Arginine <=> D-Arginine (R00567, EC 5.1.1.10). Catalysed by amino-acid racemase: MY490_07060.
* D-Arginine <=> 5-Guanidino-2-oxopentanoate. D-Arginine + 2-Oxo acid <=> 5-Guanidino-2-oxopentanoate + D-Amino acid (R02924, EC 2.6.1.21). Catalysed by D-alanine transaminase: dat.
* L-Arginine <=> N(omega)-Hydroxyarginine. 2 L-Arginine + 2 Reduced flavodoxin + 2 Oxygen <=> 2 N(omega)-Hydroxyarginine + 2 Oxidized flavodoxin + 2 H2O (R11712, EC 1.14.14.47). Catalysed by nitric-oxide synthase, bacterial: MY490_04670.
* L-Citrulline <=> L-Arginine. 2 L-Arginine + 3 Reduced flavodoxin + 4 Oxygen <=> 2 L-Citrulline + 2 Nitric oxide + 3 Oxidized flavodoxin + 4 H2O (R11711, EC 1.14.14.47). Catalysed by nitric-oxide synthase, bacterial: MY490_04670.
* Indole <=> L-Tryptophan. L-Serine + Indole <=> L-Tryptophan + H2O (R00674, EC 4.2.1.20). Catalysed by tryptophan synthase alpha chain: trpA; tryptophan synthase beta chain: trpB.
* Pyridoxamine phosphate <=> Pyridoxamine. ATP + Pyridoxamine <=> ADP + Pyridoxamine phosphate (R02493, EC 2.7.1.35). Catalysed by pyridoxine kinase: pdxK.
* D-Gluconic acid <=> 6-Phospho-D-gluconate. ATP + D-Gluconic acid <=> ADP + 6-Phospho-D-gluconate (R01737, EC 2.7.1.12). Catalysed by gluconokinase: gntK (MY490_14015).
* O-Phospho-L-serine <=> L-Cysteine. O-Phospho-L-serine + Hydrogen sulfide <=> L-Cysteine + Orthophosphate (R07274, EC 2.5.1.47). Catalysed by cysteine synthase: cysK.
* Tryptamine <=> Indole-3-acetaldehyde. Tryptamine + H2O + Oxygen <=> Indole-3-acetaldehyde + Ammonia + Hydrogen peroxide (R02173, EC 1.4.3.4). Catalysed by monoamine oxidase: MY490_04350, MY490_06105, MY490_17575, MY490_19065.
* Thymine <=> Thymidine. Thymidine + Orthophosphate <=> Thymine + 2-Deoxy-D-ribose 1-phosphate (R01570, EC 2.4.2.2). Catalysed by pyrimidine-nucleoside phosphorylase: MY490_08680.
* Thymidine <=> dTMP. ATP + Thymidine <=> ADP + dTMP (R01567, EC 2.7.1.21). Catalysed by thymidine kinase: MY490_21325.
* dTTP <=> dTMP. dTTP + H2O <=> dTMP + Diphosphate (R11323, EC 3.6.1.-). Catalysed by nucleoside triphosphate pyrophosphatase: MY490_05305.
* Thymidine <=> dTMP. dTMP + H2O <=> Thymidine + Orthophosphate (R01569, EC 3.1.3.5). Catalysed by 5'-nucleotidase: MY490_07640; 2',3'-cyclic-nucleotide 2'-phosphodiesterase / 3'-nucleotidase / 5'-nucleotidase: MY490_16455.
* Coenzyme F420 <=> Coenzyme F420-3. ATP + Coenzyme F420 + L-Glutamate <=> ADP + Coenzyme F420-3 + Orthophosphate (R09401, EC 6.3.2.32). Catalysed by gamma-F420-2:alpha-L-glutamate ligase: MY490_21310.
* 7,8-Diaminononanoate <=> 8-Amino-7-(carboxyamino)nonanoate. 7,8-Diaminononanoate + CO2 <=> 8-Amino-7-(carboxyamino)nonanoate (R12933, EC 6.3.3.3). Catalysed by dethiobiotin synthetase: bioD.
* 3-Hydroxypimeloyl-CoA <=> 3-Oxopimeloyl-CoA. 3-Hydroxypimeloyl-CoA + NAD+ <=> 3-Oxopimeloyl-CoA + NADH + H+ (R05305, EC 1.1.1.35). Catalysed by 3-hydroxyacyl-CoA dehydrogenase: MY490_19600.
* 3-Oxopimeloyl-CoA <=> Glutaryl-CoA. 3-Oxopimeloyl-CoA + CoA <=> Glutaryl-CoA + Acetyl-CoA (R05586, EC 2.3.1.16). Catalysed by acetyl-CoA acyltransferase: MY490_12355, MY490_19595.
* Biotin <=> Biotinyl-5'-AMP. ATP + Biotin <=> Diphosphate + Biotinyl-5'-AMP (R01074, EC 6.3.4.15). Catalysed by BirA family transcriptional regulator, biotin operon repressor / biotin---[acetyl-CoA-carboxylase] ligase: MY490_09185.
* Biotinyl-5'-AMP <=> Holo-[carboxylase]. Biotinyl-5'-AMP + Apo-[carboxylase] <=> AMP + Holo-[carboxylase] (R05145, EC 6.3.4.15). Catalysed by BirA family transcriptional regulator, biotin operon repressor / biotin---[acetyl-CoA-carboxylase] ligase: MY490_09185.
* HCO3- <=> CO2. HCO3- + H+ <=> CO2 + H2O (R10092, EC 4.2.1.1). Catalysed by carbonic anhydrase: MY490_17445; carbonic anhydrase: MY490_17440; carbonic anhydrase: MY490_03705.
* Starch <=> Dextrin. Starch <=> Dextrin + Maltose (R02112, EC 3.2.1.1, 3.2.1.133). Catalysed by alpha-amylase: MY490_14850; cyclomaltodextrinase / maltogenic alpha-amylase / neopullulanase: MY490_14875, MY490_16930.
* Cyclomaltodextrin <=> Maltodextrin. Cyclomaltodextrin + H2O <=> Maltodextrin (R03122, EC 3.2.1.54). Catalysed by cyclomaltodextrinase / maltogenic alpha-amylase / neopullulanase: MY490_14875, MY490_16930.
* Maltodextrin <=> Maltose. Maltodextrin + H2O <=> Maltose (R11262, EC 3.2.1.1, 3.2.1.133). Catalysed by alpha-amylase: MY490_14850; cyclomaltodextrinase / maltogenic alpha-amylase / neopullulanase: MY490_14875, MY490_16930.
* Maltose <=> D-Glucose. Maltose + H2O <=> 2 D-Glucose (R00028, EC 3.2.1.20). Catalysed by alpha-glucosidase: MY490_18110.
* S-Adenosyl-L-homocysteine <=> S-Inosyl-L-homocysteine. S-Adenosyl-L-homocysteine + H2O <=> S-Inosyl-L-homocysteine + Ammonia (R00193, EC 3.5.4.28). Catalysed by 5-methylthioadenosine/S-adenosylhomocysteine deaminase: MY490_03660.
* Tetrahydrobiopterin <=> 4a-Hydroxytetrahydrobiopterin. L-Phenylalanine + Tetrahydrobiopterin + Oxygen <=> L-Tyrosine + 4a-Hydroxytetrahydrobiopterin (R07211, EC 1.14.16.1). Catalysed by phenylalanine-4-hydroxylase: MY490_20420.
* Tetrahydrobiopterin <=> 7,8-Dihydrobiopterin. Tetrahydrobiopterin + NADP+ <=> 7,8-Dihydrobiopterin + NADPH + H+ (R11765, EC 1.5.1.3). Catalysed by dihydrofolate reductase: MY490_09600.
* Tyramine <=> 4-Hydroxyphenylacetaldehyde. Tyramine + H2O + Oxygen <=> 4-Hydroxyphenylacetaldehyde + Ammonia + Hydrogen peroxide (R02382, EC 1.4.3.4). Catalysed by monoamine oxidase: MY490_04350, MY490_06105, MY490_17575, MY490_19065.
* Reduced FMN <=> FMN. Reduced FMN + NADP+ <=> FMN + NADPH + H+ (R05706, EC 1.5.1.38). Catalysed by FMN reductase: ssuE.
* S-(Hydroxymethyl)glutathione <=> S-Formylglutathione. S-(Hydroxymethyl)glutathione + NAD+ <=> S-Formylglutathione + NADH + H+ (R06983, EC 1.1.1.284). Catalysed by S-(hydroxymethyl)glutathione dehydrogenase / alcohol dehydrogenase: MY490_12665, MY490_18365.
* Molybdoenzyme molybdenum cofactor <=> Guanylyl molybdenum cofactor. Molybdoenzyme molybdenum cofactor + GTP <=> Guanylyl molybdenum cofactor + Diphosphate (R11581, EC 2.7.7.77). Catalysed by molybdenum cofactor guanylyltransferase: MY490_06985.
* Molybdoenzyme molybdenum cofactor <=> Cytidylyl molybdenum cofactor. Molybdoenzyme molybdenum cofactor + CTP <=> Cytidylyl molybdenum cofactor + Diphosphate (R11582, EC 2.7.7.76). Catalysed by molybdenum cofactor cytidylyltransferase: MY490_10945.
* Dopamine <=> 3,4-Dihydroxyphenylacetaldehyde. Dopamine + H2O + Oxygen <=> 3,4-Dihydroxyphenylacetaldehyde + Ammonia + Hydrogen peroxide (R04300, EC 1.4.3.4). Catalysed by monoamine oxidase: MY490_04350, MY490_06105, MY490_17575, MY490_19065.
* 3-Methoxytyramine <=> 3-Methoxy-4-hydroxyphenylacetaldehyde. 3-Methoxytyramine + H2O + Oxygen <=> 3-Methoxy-4-hydroxyphenylacetaldehyde + Hydrogen peroxide + Ammonia (R04890, EC 1.4.3.4). Catalysed by monoamine oxidase: MY490_04350, MY490_06105, MY490_17575, MY490_19065.
* 5-Oxoproline <=> L-Glutamate. ATP + 5-Oxoproline + 2 H2O <=> ADP + Orthophosphate + L-Glutamate (R00251, EC 3.5.2.9). Catalysed by 5-oxoprolinase (ATP-hydrolysing) subunit A: MY490_11945.
* Streptomycin 6-phosphate <=> Streptomycin. ATP + Streptomycin <=> ADP + Streptomycin 6-phosphate (R02225, EC 2.7.1.72). Catalysed by streptomycin 6-kinase: MY490_12285.
* Propanoate <=> Propanoyl-CoA. ATP + Propanoate + CoA <=> AMP + Diphosphate + Propanoyl-CoA (R00925, EC 6.2.1.1). Catalysed by acetyl-CoA synthetase: acsA, MY490_04395.
* Propanoate <=> Propanoyl phosphate. ATP + Propanoate <=> ADP + Propanoyl phosphate (R01353, EC 2.7.2.1). Catalysed by acetate kinase: MY490_04435.
* D-Galactosamine 6-phosphate <=> D-Tagatose 6-phosphate. D-Galactosamine 6-phosphate + H2O <=> D-Tagatose 6-phosphate + Ammonia (R08365, EC 3.5.99.-). Catalysed by D-galactosamine 6-phosphate deaminase/isomerase: MY490_21800.
* D-Tagatose 6-phosphate <=> D-Tagatose 1,6-bisphosphate. D-Tagatose 6-phosphate + ATP <=> D-Tagatose 1,6-bisphosphate + ADP (R03236, EC 2.7.1.11, 2.7.1.144). Catalysed by 6-phosphofructokinase 1: pfkA; tagatose 6-phosphate kinase: pfkB (MY490_21790).
* D-Tagatose 1,6-bisphosphate <=> D-Glyceraldehyde 3-phosphate. D-Tagatose 1,6-bisphosphate <=> Glycerone phosphate + D-Glyceraldehyde 3-phosphate (R01069, EC 4.1.2.40). Catalysed by tagatose 1,6-diphosphate aldolase GatY/KbaY: gatY (MY490_21795).
* D-Tagatose 6-phosphate <=> D-Tagatose 1,6-bisphosphate. CTP + D-Tagatose 6-phosphate <=> CDP + D-Tagatose 1,6-bisphosphate (R03237, EC 2.7.1.11). Catalysed by 6-phosphofructokinase 1: pfkA.
* D-Tagatose 6-phosphate <=> D-Tagatose 1,6-bisphosphate. UTP + D-Tagatose 6-phosphate <=> UDP + D-Tagatose 1,6-bisphosphate (R03238, EC 2.7.1.11). Catalysed by 6-phosphofructokinase 1: pfkA.
* D-Tagatose 6-phosphate <=> D-Tagatose 1,6-bisphosphate. ITP + D-Tagatose 6-phosphate <=> IDP + D-Tagatose 1,6-bisphosphate (R03239, EC 2.7.1.11). Catalysed by 6-phosphofructokinase 1: pfkA.
* myo-Inositol 4-phosphate <=> myo-Inositol. myo-Inositol 4-phosphate + H2O <=> myo-Inositol + Orthophosphate (R01186, EC 3.1.3.25). Catalysed by myo-inositol-1(or 4)-monophosphatase: MY490_15430.
* 4-Aminobutyraldehyde <=> 4-Aminobutanoate. 4-Aminobutyraldehyde + NADP+ + H2O <=> 4-Aminobutanoate + NADPH + H+ (R01986, EC 1.2.1.3). Catalysed by aldehyde dehydrogenase (NAD+): MY490_05120, MY490_15950.
* 4-Aminobutyraldehyde <=> 4-Aminobutanoate. 4-Aminobutyraldehyde + NAD+ + H2O <=> 4-Aminobutanoate + NADH + H+ (R02549, EC 1.2.1.3). Catalysed by aldehyde dehydrogenase (NAD+): MY490_05120, MY490_15950.
* Putrescine <=> N-Acetylputrescine. Acetyl-CoA + Putrescine <=> CoA + N-Acetylputrescine (R01154, EC 2.3.1.57). Catalysed by diamine N-acetyltransferase: MY490_10485.
* Putrescine <=> 4-Aminobutyraldehyde. Putrescine + 2-Oxoglutarate <=> 4-Aminobutyraldehyde + L-Glutamate (R01155, EC 2.6.1.82). Catalysed by putrescine aminotransferase: MY490_01935.
* 5-Hydroxy-N-formylkynurenine <=> 5-Hydroxykynurenine. 5-Hydroxy-N-formylkynurenine + H2O <=> 5-Hydroxykynurenine + Formate (R04911, EC 3.5.1.9). Catalysed by arylformamidase: kynB.
* L-Noradrenaline <=> 3,4-Dihydroxymandelaldehyde. L-Noradrenaline + H2O + Oxygen <=> 3,4-Dihydroxymandelaldehyde + Ammonia + Hydrogen peroxide (R02532, EC 1.4.3.4). Catalysed by monoamine oxidase: MY490_04350, MY490_06105, MY490_17575, MY490_19065.
* 3,4-Dihydroxymandelaldehyde <=> L-Adrenaline. L-Adrenaline + H2O + Oxygen <=> 3,4-Dihydroxymandelaldehyde + Methylamine + Hydrogen peroxide (R02919, EC 1.4.3.4). Catalysed by monoamine oxidase: MY490_04350, MY490_06105, MY490_17575, MY490_19065.
* L-Metanephrine <=> 3-Methoxy-4-hydroxyphenylglycolaldehyde. L-Metanephrine + H2O + Oxygen <=> 3-Methoxy-4-hydroxyphenylglycolaldehyde + Hydrogen peroxide + Methylamine (R04894, EC 1.4.3.4). Catalysed by monoamine oxidase: MY490_04350, MY490_06105, MY490_17575, MY490_19065.
* 3,4-Dihydroxymandelaldehyde <=> 3,4-Dihydroxyphenylethyleneglycol. 3,4-Dihydroxyphenylethyleneglycol + NAD+ <=> 3,4-Dihydroxymandelaldehyde + NADH + H+ (R04880, EC 1.1.1.1). Catalysed by S-(hydroxymethyl)glutathione dehydrogenase / alcohol dehydrogenase: MY490_12665, MY490_18365; acetaldehyde dehydrogenase / alcohol dehydrogenase: adhE; alcohol dehydrogenase, propanol-preferring: MY490_05115.
* L-Normetanephrine <=> 3-Methoxy-4-hydroxyphenylglycolaldehyde. L-Normetanephrine + H2O + Oxygen <=> 3-Methoxy-4-hydroxyphenylglycolaldehyde + Ammonia + Hydrogen peroxide (R04893, EC 1.4.3.4). Catalysed by monoamine oxidase: MY490_04350, MY490_06105, MY490_17575, MY490_19065.
* L-Glutamate 5-semialdehyde <=> L-Glutamate. L-Glutamate 5-semialdehyde + NAD+ + H2O <=> L-Glutamate + NADH + H+ (R00245, EC 1.2.1.88). Catalysed by 1-pyrroline-5-carboxylate dehydrogenase: pruA.
* 3'-Phosphoadenylyl sulfate <=> Adenylyl sulfate. 3'-Phosphoadenylyl sulfate + H2O <=> Adenylyl sulfate + Orthophosphate (R00508, EC 3.1.3.7). Catalysed by bifunctional oligoribonuclease and PAP phosphatase NrnA: MY490_04500.
* Raffinose <=> Sucrose. Raffinose + H2O <=> D-Galactose + Sucrose (R01103, EC 3.2.1.22). Catalysed by alpha-galactosidase: MY490_09540.
* Melibiose <=> D-Glucose. Melibiose + H2O <=> D-Galactose + D-Glucose (R01101, EC 3.2.1.22). Catalysed by alpha-galactosidase: MY490_09540.
* D-Gal alpha 1->6D-Gal alpha 1->6D-Glucose <=> D-Galactose. D-Gal alpha 1->6D-Gal alpha 1->6D-Glucose + H2O <=> D-Galactose + Melibiose (R05549, EC 3.2.1.22). Catalysed by alpha-galactosidase: MY490_09540.
* Raffinose <=> Stachyose. Stachyose + H2O <=> Raffinose + D-Galactose (R03634, EC 3.2.1.22). Catalysed by alpha-galactosidase: MY490_09540.
* sn-Glycerol 3-phosphate <=> Glycerone phosphate. sn-Glycerol 3-phosphate + NAD+ <=> Glycerone phosphate + NADH + H+ (R00842, EC 1.1.1.94). Catalysed by glycerol-3-phosphate dehydrogenase (NAD(P)+): MY490_03995, MY490_09035.
* sn-Glycerol 3-phosphate <=> Glycerone phosphate. sn-Glycerol 3-phosphate + NADP+ <=> Glycerone phosphate + NADPH + H+ (R00844, EC 1.1.1.94). Catalysed by glycerol-3-phosphate dehydrogenase (NAD(P)+): MY490_03995, MY490_09035.
* sn-Glycerol 3-phosphate <=> Glycerol. ATP + Glycerol <=> ADP + sn-Glycerol 3-phosphate (R00847, EC 2.7.1.30). Catalysed by glycerol kinase: glpK (MY490_18280).
* sn-Glycerol 3-phosphate <=> Glycerone phosphate. sn-Glycerol 3-phosphate + FAD <=> Glycerone phosphate + FADH2 (R00848, EC 1.1.5.3). Catalysed by glycerol-3-phosphate dehydrogenase: MY490_18275.
* sn-Glycerol 3-phosphate <=> 1-Acyl-sn-glycerol 3-phosphate. Acyl phosphate + sn-Glycerol 3-phosphate <=> 1-Acyl-sn-glycerol 3-phosphate + Orthophosphate (R12241, EC 2.3.1.275). Catalysed by acyl phosphate:glycerol-3-phosphate acyltransferase: plsY (MY490_12975).
* 1,2-Diacyl-sn-glycerol <=> Phosphatidate. ATP + 1,2-Diacyl-sn-glycerol <=> ADP + Phosphatidate (R02240, EC 2.7.1.107). Catalysed by diacylglycerol kinase (ATP): MY490_01730.
* 1,2-Diacyl-sn-glycerol <=> 3-D-Glucosyl-1,2-diacylglycerol. UDP-glucose + 1,2-Diacyl-sn-glycerol <=> UDP + 3-D-Glucosyl-1,2-diacylglycerol (R02689, EC 2.4.1.315). Catalysed by processive 1,2-diacylglycerol beta-glucosyltransferase: MY490_11850.
* 3-D-Glucosyl-1,2-diacylglycerol <=> Diglucosyldiacylglycerol. 3-D-Glucosyl-1,2-diacylglycerol + UDP-glucose <=> Diglucosyldiacylglycerol + UDP (R04377, EC 2.4.1.315). Catalysed by processive 1,2-diacylglycerol beta-glucosyltransferase: MY490_11850.
* Diglucosyldiacylglycerol <=> Glycerophosphoglycoglycerolipid. Phosphatidylglycerol + Diglucosyldiacylglycerol <=> 1,2-Diacyl-sn-glycerol + Glycerophosphoglycoglycerolipid (R05081, EC 2.7.8.20). Catalysed by lipoteichoic acid synthase: MY490_03210, MY490_07540.
* alpha-Kojibiosyldiacylglycerol <=> Glycerophosphoglycoglycerolipid. Phosphatidylglycerol + alpha-Kojibiosyldiacylglycerol <=> 1,2-Diacyl-sn-glycerol + Glycerophosphoglycoglycerolipid (R10849, EC 2.7.8.20). Catalysed by lipoteichoic acid synthase: MY490_03210, MY490_07540.
* N-Acetyl-D-glucosamine 6-phosphate <=> D-Glucosamine 6-phosphate. N-Acetyl-D-glucosamine 6-phosphate + H2O <=> D-Glucosamine 6-phosphate + Acetate (R02059, EC 3.5.1.25). Catalysed by N-acetylglucosamine-6-phosphate deacetylase: nagA (MY490_15700), nagA (MY490_21780).
* N-Acetyl-D-glucosamine 6-phosphate <=> N-Acetyl-D-mannosamine 6-phosphate (R02087, EC 5.1.3.9). Catalysed by N-acylglucosamine-6-phosphate 2-epimerase: MY490_11670.
* N-Acetyl-D-glucosamine 6-phosphate <=> N-Acetylmuramic acid 6-phosphate. (R)-Lactate + N-Acetyl-D-glucosamine 6-phosphate <=> N-Acetylmuramic acid 6-phosphate + H2O (R08555, EC 4.2.1.126). Catalysed by N-acetylmuramic acid 6-phosphate etherase: murQ (MY490_03020), murQ (MY490_21750).
* 3-(Methylthio)propanoate <=> 1,2-Dihydroxy-5-(methylthio)pent-1-en-3-one. 1,2-Dihydroxy-5-(methylthio)pent-1-en-3-one + Oxygen <=> 3-(Methylthio)propanoate + Formate + CO (R07363, EC 1.13.11.53). Catalysed by 1,2-dihydroxy-3-keto-5-methylthiopentene dioxygenase: MY490_13415.
* Lactosylceramide <=> Globotriaosylceramide. H2O + Globotriaosylceramide <=> D-Galactose + Lactosylceramide (R05961, EC 3.2.1.22). Catalysed by alpha-galactosidase: MY490_09540.
* CDP-diacylglycerol <=> Phosphatidylglycerophosphate. CDP-diacylglycerol + sn-Glycerol 3-phosphate <=> CMP + Phosphatidylglycerophosphate (R01801, EC 2.7.8.5). Catalysed by CDP-diacylglycerol---glycerol-3-phosphate 3-phosphatidyltransferase: pgsA (MY490_14340).
* Phosphatidylglycerophosphate <=> Phosphatidylglycerol. Phosphatidylglycerophosphate + H2O <=> Phosphatidylglycerol + Orthophosphate (R02029, EC 3.1.3.27). Catalysed by phosphatidylglycerophosphatase: MY490_05775.
* Cardiolipin <=> Phosphatidylglycerol. 2 Phosphatidylglycerol <=> Cardiolipin + Glycerol (R07390, EC 2.7.8.-). Catalysed by cardiolipin synthase A/B: cls (MY490_01370), MY490_12315, cls (MY490_13350), cls (MY490_16780), cls (MY490_21395).
* D-Glucose 6-phosphate <=> D-Glucose. ATP + D-Glucose <=> ADP + D-Glucose 6-phosphate (R00299, EC 2.7.1.2). Catalysed by glucokinase: MY490_07535, MY490_21785.
* D-Glucose 6-phosphate <=> D-Fructose 6-phosphate (R00771, EC 5.3.1.9). Catalysed by glucose-6-phosphate isomerase: MY490_19250.
* D-Ornithine <=> 5-Amino-2-oxopentanoic acid. D-Ornithine + 2-Oxo acid <=> 5-Amino-2-oxopentanoic acid + D-Amino acid (R02459, EC 2.6.1.21). Catalysed by D-alanine transaminase: dat.

The pathway described above: Metabolic pathways - Gottfriedia acidiceleris
KEGG pathway gaj01100
